SRR22360839_bin.5 (ParkinsonLab/Chicken_microbiome): palmitate biosynthesis II (type II fatty acid synthase)
Organism: an organism or community that the file does not name
34 reactions and 2 genes.

reaction | equation | compartment | EC | gene rule | PMID
Butanoate:CoA ligase (AMP-forming) | ATP + CoA + Butyrate -> AMP + H+ + PPi + Butyryl-CoA | cytosol | 6.2.1.2, 6.2.1.3 | k141_75614_18824_17181 | -
Palmitate:CoA ligase (AMP-forming) | ATP + CoA + Palmitate -> AMP + H+ + PPi + Palmitoyl-CoA | cytosol | 6.2.1.2, 6.2.1.3 | k141_75614_18824_17181 | -
FACOAL140(ISO) | ATP + CoA + fa1 -> AMP + PPi + fa1coa | cytosol | 6.2.1.2, 6.2.1.3 | k141_75614_18824_17181 | -
FACOAL150(anteiso) | ATP + CoA + fa4 -> AMP + PPi + fa4coa | cytosol | 6.2.1.2, 6.2.1.3 | k141_75614_18824_17181 | -
FACOAL150(ISO) | ATP + CoA + fa3 -> AMP + PPi + fa3coa | cytosol | 6.2.1.2, 6.2.1.3 | k141_75614_18824_17181 | -
FACOAL160(ISO) | ATP + CoA + fa6 -> AMP + PPi + fa6coa | cytosol | 6.2.1.2, 6.2.1.3 | k141_75614_18824_17181 | -
FACOAL170(anteiso) | ATP + CoA + fa12 -> AMP + PPi + fa12coa | cytosol | 6.2.1.2, 6.2.1.3 | k141_75614_18824_17181 | -
FACOAL170(ISO) | ATP + CoA + fa11 -> AMP + PPi + fa11coa | cytosol | 6.2.1.2, 6.2.1.3 | k141_75614_18824_17181 | -
acyl-coenzyme A ligase | ATP + CoA + Myristic acid -> AMP + H+ + PPi + Myristoyl-CoA | cytosol | 6.2.1.2, 6.2.1.3 | k141_75614_18824_17181 | -
Dodecanoyl-[acyl-carrier-protein] hydrolase | H2O + Dodecanoyl-ACP -> H+ + ddca + ACP | cytosol | 3.1.2.21 | k141_54398_5346_3151 | -
acyl-coenzyme A ligase | ATP + CoA + ddca -> AMP + H+ + PPi + Lauroyl-CoA | cytosol | 6.2.1.2, 6.2.1.3 | k141_75614_18824_17181 | -
fatty-acid-CoA ligase (decanoate transport via vectoral Co-A coupling) | ATP [cytosol] + CoA [cytosol] + H+ [extracellular space] + Decanoate [extracellular space] -> AMP [cytosol] + 2 H+ [cytosol] + PPi [cytosol] + Decanoyl-CoA [cytosol] | several | 6.2.1.2, 6.2.1.3 | k141_75614_18824_17181 | -
fatty-acid-CoA ligase (dodecanoate transport via vectoral Co-A coupling) | ATP [cytosol] + CoA [cytosol] + H+ [extracellular space] + ddca [extracellular space] -> AMP [cytosol] + 2 H+ [cytosol] + PPi [cytosol] + Lauroyl-CoA [cytosol] | several | 6.2.1.2, 6.2.1.3 | k141_75614_18824_17181 | -
fatty-acid-CoA ligase (tetradecanoate transport via vectoral Co-A coupling) | ATP [cytosol] + CoA [cytosol] + H+ [extracellular space] + Myristic acid [extracellular space] -> AMP [cytosol] + 2 H+ [cytosol] + PPi [cytosol] + Myristoyl-CoA [cytosol] | several | 6.2.1.2, 6.2.1.3 | k141_75614_18824_17181 | -
fatty-acid-CoA ligase (tetradecenoate transport via vectoral Co-A coupling) | ATP [cytosol] + CoA [cytosol] + H+ [extracellular space] + tetradecenoate [extracellular space] -> AMP [cytosol] + H+ [cytosol] + PPi [cytosol] + Tetradecenoyl-CoA [cytosol] | several | 6.2.1.2, 6.2.1.3 | k141_75614_18824_17181 | -
fatty-acid-CoA ligase (hexadecanoate transport via vectoral Co-A coupling) | ATP [cytosol] + CoA [cytosol] + H+ [extracellular space] + Palmitate [extracellular space] -> AMP [cytosol] + 2 H+ [cytosol] + PPi [cytosol] + Palmitoyl-CoA [cytosol] | several | 6.2.1.2, 6.2.1.3 | k141_75614_18824_17181 | -
fatty-acid-CoA ligase (hexadecenoate transport via vectoral Co-A coupling) | ATP [cytosol] + CoA [cytosol] + H+ [extracellular space] + hexadecenoate [extracellular space] -> AMP [cytosol] + H+ [cytosol] + PPi [cytosol] + Hexadecenoyl-CoA [cytosol] | several | 6.2.1.2, 6.2.1.3 | k141_75614_18824_17181 | -
fatty-acid-CoA ligase (octadecanoate transport via vectoral Co-A coupling) | ATP [cytosol] + CoA [cytosol] + H+ [extracellular space] + ocdca [extracellular space] -> AMP [cytosol] + 2 H+ [cytosol] + PPi [cytosol] + strcoa [cytosol] | several | 6.2.1.2, 6.2.1.3 | k141_75614_18824_17181 | -
fatty-acid-CoA ligase (octadecenoate transport via vectoral Co-A coupling) | ATP [cytosol] + CoA [cytosol] + H+ [extracellular space] + octadecenoate [extracellular space] -> AMP [cytosol] + H+ [cytosol] + PPi [cytosol] + Octadecenoyl-CoA [cytosol] | several | 6.2.1.2, 6.2.1.3 | k141_75614_18824_17181 | -
fatty-acid-CoA ligase (hexanoate transport via vectoral Co-A coupling) | ATP [cytosol] + CoA [cytosol] + H+ [extracellular space] + Hexanoate [extracellular space] -> AMP [cytosol] + 2 H+ [cytosol] + PPi [cytosol] + Hexanoyl-CoA [cytosol] | several | 6.2.1.2, 6.2.1.3 | k141_75614_18824_17181 | -
fatty-acid-CoA ligase (octanoate transport via vectoral Co-A coupling) | ATP [cytosol] + CoA [cytosol] + H+ [extracellular space] + octanoate [extracellular space] -> AMP [cytosol] + 2 H+ [cytosol] + PPi [cytosol] + Octanoyl-CoA [cytosol] | several | 6.2.1.2, 6.2.1.3 | k141_75614_18824_17181 | -
octanoyl-CoA ligase | ATP + CoA + octanoate -> AMP + H+ + PPi + Octanoyl-CoA | cytosol | 6.2.1.2, 6.2.1.3 | k141_75614_18824_17181 | -
fatty-acid--CoA ligase (octadecynoate) | ATP + CoA + octadecynoate -> AMP + PPi + Octadecynoyl-CoA | cytosol | 6.2.1.2, 6.2.1.3 | k141_75614_18824_17181 | -
acyl-coenzyme A ligase | ATP + CoA + ocdca -> AMP + H+ + PPi + strcoa | cytosol | 6.2.1.2, 6.2.1.3 | k141_75614_18824_17181 | -
fatty-acid--CoA ligase (decanoate), peroxisomal | ATP + CoA + Decanoate -> AMP + H+ + PPi + Decanoyl-CoA | cytosol | 6.2.1.2, 6.2.1.3 | k141_75614_18824_17181 | -
fatty-acid--CoA ligase (Iso-C16:1) | ATP + CoA + Fatty acid (Iso-C16:1) <-> AMP + H+ + PPi + Iso-C16:1 CoA | cytosol | 6.2.1.2, 6.2.1.3 | k141_75614_18824_17181 | -
fatty-acid--CoA ligase (anteiso-C17:1) | ATP + CoA + Fatty acid (Anteiso-C17:1) <-> AMP + H+ + PPi + Anteiso-C17:1 CoA | cytosol | 6.2.1.2, 6.2.1.3 | k141_75614_18824_17181 | -
fatty-acid--CoA ligase (Iso-C17:1) | ATP + CoA + Fatty acid (Iso-C17:1) <-> AMP + H+ + PPi + Iso-C17:1 CoA | cytosol | 6.2.1.2, 6.2.1.3 | k141_75614_18824_17181 | -
fatty-acid--CoA ligase (Iso-C14:0) | ATP + CoA + fa1 -> AMP + PPi + Iso-C14:0 CoA | cytosol | 6.2.1.2, 6.2.1.3 | k141_75614_18824_17181 | -
fatty-acid--CoA ligase (anteiso-C15:0) | ATP + CoA + fa4 -> AMP + PPi + Anteiso-C15:0 CoA | cytosol | 6.2.1.2, 6.2.1.3 | k141_75614_18824_17181 | -
fatty-acid--CoA ligase (Iso-C15:0) | ATP + CoA + fa3 -> AMP + PPi + Iso-C15:0 CoA | cytosol | 6.2.1.2, 6.2.1.3 | k141_75614_18824_17181 | -
fatty-acid--CoA ligase (Iso-C16:0) | ATP + CoA + fa6 -> AMP + PPi + Iso-C16:0 CoA | cytosol | 6.2.1.2, 6.2.1.3 | k141_75614_18824_17181 | -
fatty-acid--CoA ligase (Iso-C17:0) | ATP + CoA + fa11 -> AMP + PPi + Iso-C17:0 CoA | cytosol | 6.2.1.2, 6.2.1.3 | k141_75614_18824_17181 | -
acyl coa transferase (c18:1(c9)) | ATP + CoA + Oleate -> AMP + H+ + PPi + cis-octadec-9-enoyl-coa | cytosol | 6.2.1.2, 6.2.1.3 | k141_75614_18824_17181 | -

Genes: k141_75614_18824_17181, k141_54398_5346_3151